Polyketide sugar unit biosynthesis in Salmonella enterica subsp. arizonae serovar 62:z4,z23:- str. RSK2980
Subsystem of Path2Models BMID000000141069, a genome-scale metabolic model of Salmonella enterica subsp. arizonae serovar 62:z4,z23:- str. RSK2980. It holds 4 reactions and 8 genes.
The model assigns no subsystems; reactions are grouped by the KEGG pathway of their KEGG reaction, so a group may be only a fragment of its pathway. Arrows are two-way because the pipeline did not curate directions.

1. dTDP-6-deoxy-L-talose:NADP+ 4-oxidoreductase, EC 1.1.1.133, 1.1.1.134
   H(+) + dTDP-4-dehydro-6-deoxy-L-mannose(2-) + NADPH <-> NADP(+) + dTDP-6-deoxy-beta-L-mannose  (intracellular)
   Genes: SARI_00799 or MetaCyc_GH9O_932_MONOMER
   KEGG R02776, R02777

2. dTDP-4-dehydro-6-deoxy-D-glucose 3,5-epimerase, EC 5.1.3.13
   dTDP-4-dehydro-6-deoxy-L-mannose(2-) <-> dTDP-4-dehydro-6-deoxy-alpha-D-glucose  (intracellular)
   Genes: MetaCyc_GH9O_934_MONOMER
   KEGG R06514

3. dTDPglucose 4,6-hydro-lyase, EC 4.2.1.46
   H2O + dTDP-4-dehydro-6-deoxy-alpha-D-glucose <-> dTDP-alpha-D-glucose  (intracellular)
   Genes: SARI_03731 or MetaCyc_GH9O_931_MONOMER or MetaCyc_GH9O_4857_MONOMER
   KEGG R06513

4. dTTP:alpha-D-glucose-1-phosphate thymidylyltransferase, EC 2.7.7.24, 2.7.7.33
   H(+) + diphosphate(3-) + dTDP-alpha-D-glucose <-> H(+) + dTTP(3-) + alpha-D-glucose 1-phosphate(2-)  (intracellular)
   Genes: SARI_03730 or MetaCyc_GH9O_4858_MONOMER
   KEGG R02328